Lactobacillus reuteri strain 484_32 (Tjmoutinho/Lactobacillus): Glycerolipid metabolism
Organism: Limosilactobacillus reuteri
4 reactions and 8 genes.
The model file names no subsystems; reactions are grouped by the subsystem or pathway that their identifiers have in BiGG, VMH, KEGG or MetaCyc, so a group may be only a fragment of its pathway.

- NAD + Glycerol <=> NADH + H+ + Glycerone in the cytosol. glycerol:NAD+ 2-oxidoreductase (EC 1.1.1.6), encoded by 1598_._176_._peg_._2357 or 1598_._176_._peg_._2357.
- ATP + Glycerol <=> ADP + H+ + Glycerol-3-phosphate in the cytosol. ATP:glycerol 3-phosphotransferase (EC 2.7.1.30), encoded by 1598_._176_._peg_._1137 or 1598_._176_._peg_._1511.
- NAD + Glycerol <=> NADH + H+ + D-Glyceraldehyde in the cytosol. Glycerol:NAD+ oxidoreductase (EC 1.1.1.-, 1.1.1.1, 1.1.1.21), encoded by 1598_._176_._peg_._137 or 1598_._176_._peg_._2384 or 1598_._176_._peg_._2428 or 1598_._176_._peg_._384.
- NAD + 1,3-Propanediol <=> NADH + H+ + 3-Hydroxypropanal in the cytosol. propane-1,3-diol:NAD+ 1-oxidoreductase (EC 1.1.1.202), encoded by 1598_._176_._peg_._2057 or 1598_._176_._peg_._2057.

Genes: 1598_._176_._peg_._2357, 1598_._176_._peg_._1137, 1598_._176_._peg_._1511, 1598_._176_._peg_._137, 1598_._176_._peg_._2384, 1598_._176_._peg_._2428, 1598_._176_._peg_._384, 1598_._176_._peg_._2057